Glyoxylate and dicarboxylate metabolism in Roseburia nov ERR1022344
Subsystem of AGORA2 Roseburia nov ERR1022344, a genome-scale metabolic model of Roseburia nov ERR1022344, version 2.01. It holds 4 reactions and 6 genes.

- glyoxylate + H2O + NAD+ => 2 H+ + NADH + oxalate(2-) in the cytosol. Glyoxylate Oxidase, encoded by ERR1022344.contigs.RAST.CDS.1194 or ERR1022344.contigs.RAST.CDS.1318.
- H+ + (S)-lactaldehyde + NADH <=> (S)-propane-1,2-diol + NAD+ in the cytosol. lacaldehyde reductase (S-propane-1,2-diol forming) (EC 1.1.1.77), encoded by ERR1022344.contigs.RAST.CDS.877.
- 2-phosphonatoglycolate(3-) + H2O => glycolate + phosphate in the cytosol. Phosphoglycolate Phosphatase (EC 3.1.3.18), encoded by ERR1022344.contigs.RAST.CDS.2190.
- L-tartrate => H2O + Oxaloacetate in the cytosol. L(+)-tartrate dehydratase (EC 4.2.1.32), encoded by ERR1022344.contigs.RAST.CDS.1304 or ERR1022344.contigs.RAST.CDS.1302.

Genes: ERR1022344.contigs.RAST.CDS.1194, ERR1022344.contigs.RAST.CDS.1318, ERR1022344.contigs.RAST.CDS.877, ERR1022344.contigs.RAST.CDS.2190, ERR1022344.contigs.RAST.CDS.1304, ERR1022344.contigs.RAST.CDS.1302